Model Exported from COBRA Toolbox (LucianaMartins26/DielModels), a genome-scale metabolic model of Arabidopsis thaliana: subsystems with one or two reactions

Glucose drain
1. Bc1
   alpha-D-Glucose_c Day [unknownCompartment3 Day] -> Glucose_biomass Day [unknownCompartment2 Day]

Sucrose drain
1. Bc2
   Sucrose_c Day [unknownCompartment3 Day] -> Sucrose_biomass Day [unknownCompartment2 Day]

Cellulose drain
1. Bc3
   Cellulose_c Day [unknownCompartment3 Day] -> Cellulose_biomass Day [unknownCompartment2 Day]

Starch drain
1. Bc4
   Starch_p Day [unknownCompartment6 Day] -> Starch_biomass Day [unknownCompartment2 Day]

Xylose drain (Hemicellulose)
1. Bc5
   D-Xylose_c Day [unknownCompartment3 Day] -> D-Xylose_biomass Day [unknownCompartment2 Day]

Glutamate drain
1. Bc6
   L-Glutamyl-tRNA(Glu)_c Day [unknownCompartment3 Day] -> L-Glutamate_biomass Day [unknownCompartment2 Day] + tRNA(Glu)_c Day [unknownCompartment3 Day]

Alanine drain
1. Bc7
   L-Alanyl-tRNA_c Day [unknownCompartment3 Day] -> L-Alanine_biomass Day [unknownCompartment2 Day] + tRNA(Ala)_c Day [unknownCompartment3 Day]

Aspartate drain
1. Bc8
   L-Aspartyl-tRNA(Asn)_c Day [unknownCompartment3 Day] -> L-Aspartate_biomass Day [unknownCompartment2 Day] + tRNA(Asn)_c Day [unknownCompartment3 Day]

Glycine drain
1. Bc9
   Glycyl-tRNA(Gly)_c Day [unknownCompartment3 Day] -> Glycine_biomass Day [unknownCompartment2 Day] + tRNA(Gly)_c Day [unknownCompartment3 Day]

Serine drain
1. Bc10
   L-Seryl-tRNA(Ser)_c Day [unknownCompartment3 Day] -> L-Serine_biomass Day [unknownCompartment2 Day] + tRNA(Ser)_c Day [unknownCompartment3 Day]

Threonine drain
1. Bc11
   L-Threonyl-tRNA(Thr)_c Day [unknownCompartment3 Day] -> L-Threonine_biomass Day [unknownCompartment2 Day] + tRNA(Thr)_c Day [unknownCompartment3 Day]

Mehionine drain
1. Bc12
   L-Methionyl-tRNA(Met)_c Day [unknownCompartment3 Day] -> L-Methionine_biomass Day [unknownCompartment2 Day] + tRNA(Met)_c Day [unknownCompartment3 Day]

Cysteine drain
1. Bc13
   L-Cysteinyl-tRNA(Cys)_c Day [unknownCompartment3 Day] -> L-Cysteine_biomass Day [unknownCompartment2 Day] + tRNA(Cys)_c Day [unknownCompartment3 Day]

Valine drain
1. Bc14
   L-Valyl-tRNA(Val)_c Day [unknownCompartment3 Day] -> L-Valine_biomass Day [unknownCompartment2 Day] + tRNA(Val)_c Day [unknownCompartment3 Day]

Leucine drain
1. Bc15
   L-Leucyl-tRNA(Leu)_c Day [unknownCompartment3 Day] -> L-Leucine_biomass Day [unknownCompartment2 Day] + tRNA(Leu)_c Day [unknownCompartment3 Day]

Isoleucine drain
1. Bc16
   L-Isoleucyl-tRNA(Ile)_c Day [unknownCompartment3 Day] -> L-Isoleucine_biomass Day [unknownCompartment2 Day] + tRNA(Ile)_c Day [unknownCompartment3 Day]

Glutamine drain
1. Bc17
   Glutaminyl-tRNA(Gln)_c Day [unknownCompartment3 Day] -> L-Glutamine_biomass Day [unknownCompartment2 Day] + tRNA(Gln)_c Day [unknownCompartment3 Day]

Arginine drain
1. Bc18
   L-Arginyl-tRNA(Arg)_c Day [unknownCompartment3 Day] -> L-Arginine_biomass Day [unknownCompartment2 Day] + tRNA(Arg)_c Day [unknownCompartment3 Day]

Proline drain
1. Bc19
   L-Prolyl-tRNA(Pro)_c Day [unknownCompartment3 Day] -> L-Proline_biomass Day [unknownCompartment2 Day] + tRNA(Pro)_c Day [unknownCompartment3 Day]

Lysine drain
1. Bc20
   L-Lysyl-tRNA(Lys)_c Day [unknownCompartment3 Day] -> L-Lysine_biomass Day [unknownCompartment2 Day] + tRNA(Lys)_c Day [unknownCompartment3 Day]

Histidine drain
1. Bc21
   L-Histidyl-tRNA(His)_c Day [unknownCompartment3 Day] -> L-Histidine_biomass Day [unknownCompartment2 Day] + tRNA(His)_c Day [unknownCompartment3 Day]

Phenylalanine drain
1. Bc22
   L-Phenylalanyl-tRNA(Phe)_c Day [unknownCompartment3 Day] -> L-Phenylalanine_biomass Day [unknownCompartment2 Day] + tRNA(Phe)_c Day [unknownCompartment3 Day]

Tyrosine drain
1. Bc23
   L-Tyrosyl-tRNA(Tyr)_c Day [unknownCompartment3 Day] -> L-Tyrosine_biomass Day [unknownCompartment2 Day] + tRNA(Tyr)_c Day [unknownCompartment3 Day]

Tryptophan drain
1. Bc24
   L-Tryptophanyl-tRNA(Trp)_c Day [unknownCompartment3 Day] -> L-Tryptophan_biomass Day [unknownCompartment2 Day] + tRNA(Trp)_c Day [unknownCompartment3 Day]

Asparagine drain
1. Bc25
   L-Asparaginyl-tRNA(Asn)_c Day [unknownCompartment3 Day] -> L-Asparagine_biomass Day [unknownCompartment2 Day] + tRNA(Asn)_c Day [unknownCompartment3 Day]

4-Coumaryl alcohol drain
1. Bc26
   4-Coumaryl alcohol_c Day [unknownCompartment3 Day] -> 4-Coumaryl alcohol_biomass Day [unknownCompartment2 Day]

Coniferyl alcohol drain
1. Bc27
   Coniferyl alcohol_c Day [unknownCompartment3 Day] -> Coniferyl alcohol_biomass Day [unknownCompartment2 Day]

Sinapyl alcohol drain
1. Bc28
   Sinapyl alcohol_c Day [unknownCompartment3 Day] -> Sinapyl alcohol_biomass Day [unknownCompartment2 Day]

Fructose drain
1. Bc29
   beta-D-Fructose_c Day [unknownCompartment3 Day] -> beta-D-Fructose_biomass Day [unknownCompartment2 Day]

FA biomass drain
1. Bc30
   Hexadecanoic acid_acc Day [unknownCompartment1 Day] -> Hexadecanoic acid_biomass Day [unknownCompartment2 Day]

dATP drain
1. Bc31
   dATP_c Day [unknownCompartment3 Day] -> Pyrophosphate_c Day [unknownCompartment3 Day] + dATP_biomass Day [unknownCompartment2 Day]

dGTP drain
1. Bc32
   dGTP_c Day [unknownCompartment3 Day] -> Pyrophosphate_c Day [unknownCompartment3 Day] + dGTP_biomass Day [unknownCompartment2 Day]

dCTP drain
1. Bc33
   dCTP_c Day [unknownCompartment3 Day] -> Pyrophosphate_c Day [unknownCompartment3 Day] + dCTP_biomass Day [unknownCompartment2 Day]

dTTP drain
1. Bc34
   dTTP_c Day [unknownCompartment3 Day] -> Pyrophosphate_c Day [unknownCompartment3 Day] + dTTP_biomass Day [unknownCompartment2 Day]

ATP drain
1. Bc35
   ATP_c Day [unknownCompartment3 Day] -> ATP_biomass Day [unknownCompartment2 Day] + Pyrophosphate_c Day [unknownCompartment3 Day]

GTP drain
1. Bc36
   GTP_c Day [unknownCompartment3 Day] -> GTP_biomass Day [unknownCompartment2 Day] + Pyrophosphate_c Day [unknownCompartment3 Day]

CTP drain
1. Bc37
   CTP_c Day [unknownCompartment3 Day] -> CTP_biomass Day [unknownCompartment2 Day] + Pyrophosphate_c Day [unknownCompartment3 Day]

UTP drain
1. Bc38
   UTP_c Day [unknownCompartment3 Day] -> Pyrophosphate_c Day [unknownCompartment3 Day] + UTP_biomass Day [unknownCompartment2 Day]

Biomass synthesis (Leaf)
1. BIO L
   0.04 4-Coumaryl alcohol_biomass Day [unknownCompartment2 Day] + 0.0029 ATP_biomass Day [unknownCompartment2 Day] + 30 ATP_c Day [unknownCompartment3 Day] + 0.0033 CTP_biomass Day [unknownCompartment2 Day] + 0.305 Cellulose_biomass Day [unknownCompartment2 Day] + 0.048 Coniferyl alcohol_biomass Day [unknownCompartment2 Day] + 0.282 D-Xylose_biomass Day [unknownCompartment2 Day] + 0.0039 GTP_biomass Day [unknownCompartment2 Day] + 0.053 Glucose_biomass Day [unknownCompartment2 Day] + 0.14 Glycine_biomass Day [unknownCompartment2 Day] + 0.026 Hexadecanoic acid_biomass Day [unknownCompartment2 Day] + 0.107 L-Alanine_biomass Day [unknownCompartment2 Day] + 0.39 L-Asparagine_biomass Day [unknownCompartment2 Day] + 0.162 L-Aspartate_biomass Day [unknownCompartment2 Day] + 0.024 L-Cysteine_biomass Day [unknownCompartment2 Day] + 0.39 L-Glutamate_biomass Day [unknownCompartment2 Day] + 0.35 L-Glutamine_biomass Day [unknownCompartment2 Day] + 0.06 L-Isoleucine_biomass Day [unknownCompartment2 Day] + 0.14 L-Leucine_biomass Day [unknownCompartment2 Day] + 0.001 L-Lysine_biomass Day [unknownCompartment2 Day] + 0.002 L-Methionine_biomass Day [unknownCompartment2 Day] + 0.08 L-Phenylalanine_biomass Day [unknownCompartment2 Day] + 0.01 L-Proline_biomass Day [unknownCompartment2 Day] + 0.21 L-Serine_biomass Day [unknownCompartment2 Day] + 0.086 L-Threonine_biomass Day [unknownCompartment2 Day] + 0.04 L-Tryptophan_biomass Day [unknownCompartment2 Day] + 0.03 L-Tyrosine_biomass Day [unknownCompartment2 Day] + 0.1 L-Valine_biomass Day [unknownCompartment2 Day] + 0.056 Sinapyl alcohol_biomass Day [unknownCompartment2 Day] + 0.265 Starch_biomass Day [unknownCompartment2 Day] + 0.096 Sucrose_biomass Day [unknownCompartment2 Day] + 0.0029 UTP_biomass Day [unknownCompartment2 Day] + 0.053 beta-D-Fructose_biomass Day [unknownCompartment2 Day] + 0.0027 dATP_biomass Day [unknownCompartment2 Day] + 0.0019 dCTP_biomass Day [unknownCompartment2 Day] + 0.0017 dGTP_biomass Day [unknownCompartment2 Day] + 0.0028 dTTP_biomass Day [unknownCompartment2 Day] -> 30 ADP_c Day [unknownCompartment3 Day] + 30 Orthophosphate_c Day [unknownCompartment3 Day]

H2O transport
1. Water chanel; See transporter_Family worksheet
   <-> H2O_c Day  (unknownCompartment3 Day)
   Genes: PIP1C [AT1G01620]
2. TCP19
   H2O_c Day [unknownCompartment3 Day] <-> H2O_p Day [unknownCompartment6 Day]

Nitrate assimilation (NO3)
1. NITRATE REDUCTASE 1
   <-> Nitrate_c Day  (unknownCompartment3 Day)
   Genes: NIA1 [AT1G77760]

Sulfate transporter (SO4)-2
1. sulfate permease (See Genes/transporteres worksheet)
   -> Sulfate_c Day  (unknownCompartment3 Day)
   Genes: SULTR1;3 [AT1G22150] or SULTR1;2 [AT1G78000]

Glucose transport
1. Ex13
   alpha-D-Glucose_c Day ->  (unknownCompartment3 Day)
   Genes: AT5G18880 Closed in the default model.

Fructose transport
1. Ex14
   beta-D-Fructose_c Day [unknownCompartment3 Day] <-> beta-D-Fructose_ext Day [unknownCompartment4 Day]

Sucrose exported
1. SUC1
   Sucrose_c Day ->  (unknownCompartment3 Day)
   Genes: SUC1 [AT1G71880] Closed in the default model.

Pyruvate transporter
1. TCM1
   Pyruvate_c Day [unknownCompartment3 Day] <-> Pyruvate_m Day [unknownCompartment5 Day]
2. TCP3
   Pyruvate_c Day [unknownCompartment3 Day] <-> Pyruvate_p Day [unknownCompartment6 Day]

Malate transporter/Dicarboxylate translocator
1. TCM2
   (S)-Malate_c Day [unknownCompartment3 Day] <-> (S)-Malate_m Day [unknownCompartment5 Day]
   Genes: DiT1 [AT5G12860]
2. TCX6
   (S)-Malate_c Day [unknownCompartment3 Day] <-> (S)-Malate_x Day [unknownCompartment8 Day]
   Genes: ALMT9 [AT3G18440]

Aspartate transporter
1. TCM5
   L-Aspartate_c Day [unknownCompartment3 Day] <-> L-Aspartate_m Day [unknownCompartment5 Day]

Glutamate transporter
1. TCM6
   L-Glutamate_c Day [unknownCompartment3 Day] <-> L-Glutamate_m Day [unknownCompartment5 Day]
   Genes: PHT4;3 [AT3G46980]
2. TCP23
   L-Glutamate_c Day [unknownCompartment3 Day] <-> L-Glutamate_p Day [unknownCompartment6 Day]
   Genes: PHT4;3 [AT3G46980]

alpha-ketoglutarate transporters
1. TCM8
   2-Oxoglutarate_c Day [unknownCompartment3 Day] <-> 2-Oxoglutarate_m Day [unknownCompartment5 Day]
   Genes: DiT1 [AT5G12860]

Glycine transporter
1. TCM9
   Glycine_c Day [unknownCompartment3 Day] <-> Glycine_m Day [unknownCompartment5 Day]

Serine transporter
1. TCM10
   L-Serine_m Day [unknownCompartment5 Day] <-> L-Serine_c Day [unknownCompartment3 Day]
2. TCX2
   L-Serine_c Day [unknownCompartment3 Day] <-> L-Serine_x Day [unknownCompartment8 Day]

ADP transporter
1. TCM12
   ADP_c Day [unknownCompartment3 Day] <-> ADP_m Day [unknownCompartment5 Day]
2. TCP21
   ADP_c Day [unknownCompartment3 Day] <-> ADP_p Day [unknownCompartment6 Day]

AMP transporter
1. TCM13
   AMP_c Day [unknownCompartment3 Day] <-> AMP_m Day [unknownCompartment5 Day]
2. TCX9
   AMP_c Day [unknownCompartment3 Day] <-> AMP_x Day [unknownCompartment8 Day]

CoA
1. TCM16
   CoA_c Day [unknownCompartment3 Day] <-> CoA_m Day [unknownCompartment5 Day]
2. TCX19
   CoA_c Day [unknownCompartment3 Day] <-> CoA_x Day [unknownCompartment8 Day]

CO2 transporter
1. TCM17
   CO2_c Day [unknownCompartment3 Day] <-> CO2_m Day [unknownCompartment5 Day]

Acetate transporter
1. TCM18
   Acetate_c Day [unknownCompartment3 Day] <-> Acetate_m Day [unknownCompartment5 Day]

H2O transporter
1. TCM20
   H2O_c Day [unknownCompartment3 Day] <-> H2O_m Day [unknownCompartment5 Day]
2. TCX11
   H2O_c Day [unknownCompartment3 Day] <-> H2O_x Day [unknownCompartment8 Day]

Glutamine transporter
1. TCM22
   L-Glutamine_c Day [unknownCompartment3 Day] -> L-Glutamine_m Day [unknownCompartment5 Day] Closed in the default model.
2. TCP27
   L-Glutamine_c Day [unknownCompartment3 Day] -> L-Glutamine_p Day [unknownCompartment6 Day] Closed in the default model.

ThPP transporter
1. TCM26
   Thiamin diphosphate_c Day [unknownCompartment3 Day] <-> Thiamin diphosphate_m Day [unknownCompartment5 Day]

Succinate transporter
1. TCM29
   Succinate_c Day [unknownCompartment3 Day] <-> Succinate_m Day [unknownCompartment5 Day]
2. TCX15
   Succinate_c Day [unknownCompartment3 Day] <-> Succinate_x Day [unknownCompartment8 Day]

L-Ornithine transporter
1. TCM31
   L-Ornithine_c Day [unknownCompartment3 Day] <-> L-Ornithine_m Day [unknownCompartment5 Day]
2. TCP29
   L-Ornithine_c Day [unknownCompartment3 Day] <-> L-Ornithine_p Day [unknownCompartment6 Day]

L-Citrulline transporter
1. TCM32
   L-Citrulline_c Day [unknownCompartment3 Day] <-> L-Citrulline_m Day [unknownCompartment5 Day]
2. TCP30
   L-Citrulline_c Day [unknownCompartment3 Day] <-> L-Citrulline_p Day [unknownCompartment6 Day]

Glucose translocator
1. TCP1
   alpha-D-Glucose_c Day [unknownCompartment3 Day] <-> alpha-D-Glucose_p Day [unknownCompartment6 Day]

CO2 fixation
1. TCP2
   CO2_c Day [unknownCompartment3 Day] <-> CO2_p Day [unknownCompartment6 Day]

phosphoenolpyruvate transporter
1. CUE1
   Phosphoenolpyruvate_c Day [unknownCompartment3 Day] <-> Phosphoenolpyruvate_p Day [unknownCompartment6 Day]
   Genes: CUE1 [AT5G33320]

2-phosphoglycerate transporter
1. PPT2; triose phosphate/phosphate translocator, putative
   2-Phospho-D-glycerate_c Day [unknownCompartment3 Day] <-> 2-Phospho-D-glycerate_p Day [unknownCompartment6 Day]
   Genes: PPT2 [AT3G01550]

alpha-D-Glucose 6-phosphate transporter
1. CUE1 (CAB UNDEREXPRESSED 1); antiporter/ triose-phosphate transporter; GPT2 (glucose-6-phosphate/phosphate translocator 2);PPT1
   alpha-D-Glucose 6-phosphate_c Day [unknownCompartment3 Day] <-> alpha-D-Glucose 6-phosphate_p Day [unknownCompartment6 Day]
   Genes: GPT2 [AT1G61800] or AT5G17630 or CUE1 [AT5G33320] or GPT1 [AT5G54800]

Triose phosphate translocator (G3P)
1. TCP7
   (2R)-2-Hydroxy-3-(phosphonooxy)-propanal_c Day [unknownCompartment3 Day] <-> (2R)-2-Hydroxy-3-(phosphonooxy)-propanal_p Day [unknownCompartment6 Day]
   Genes: APE2 [AT5G46110]

Triose phosphate trasnlocator (glyceroneP)
1. TCP8
   Glycerone phosphate_c Day [unknownCompartment3 Day] <-> Glycerone phosphate_p Day [unknownCompartment6 Day]
   Genes: CUE1 [AT5G33320]

Triose phosphate translocator (3-phosphoglycerate)
1. TPT; APE2 (ACCLIMATION OF PHOTOSYNTHESIS TO ENVIRONMENT)
   3-Phospho-D-glycerate_c Day [unknownCompartment3 Day] <-> 3-Phospho-D-glycerate_p Day [unknownCompartment6 Day]
   Genes: APE2 [AT5G46110]

Malate transporter
1. DICARBOXYLATE TRANSPORTER 1, DIT1, T24H18.30, T24H18_30
   (S)-Malate_c Day [unknownCompartment3 Day] <-> (S)-Malate_p Day [unknownCompartment6 Day]
   Genes: DiT1 [AT5G12860]
2. TCV2
   (S)-Malate_c Day [unknownCompartment3 Day] <-> (S)-Malate_v Day [unknownCompartment7 Day]
   Genes: TDT [AT5G47560]

Sulfate transporter
1. TCP13
   Sulfate_c Day [unknownCompartment3 Day] <-> Sulfate_p Day [unknownCompartment6 Day]
2. TCV1
   Sulfate_c Day [unknownCompartment3 Day] <-> Sulfate_v Day [unknownCompartment7 Day]

Nitrite transporter
1. TCP15
   Nitrite_c Day [unknownCompartment3 Day] <-> Nitrite_p Day [unknownCompartment6 Day]

Glycolate transporter
1. TCP17
   Glycolate_c Day [unknownCompartment3 Day] <-> Glycolate_p Day [unknownCompartment6 Day]
2. TCX3
   Glycolate_c Day [unknownCompartment3 Day] <-> Glycolate_x Day [unknownCompartment8 Day]

alpha-ketoglutarate translocator
1. DICARBOXYLATE TRANSPORT
   2-Oxoglutarate_c Day [unknownCompartment3 Day] <-> 2-Oxoglutarate_p Day [unknownCompartment6 Day]
   Genes: DIT2.1 [AT5G64290]
2. TCX4
   2-Oxoglutarate_c Day [unknownCompartment3 Day] <-> 2-Oxoglutarate_x Day [unknownCompartment8 Day]

Glycerate transport
1. TCX13
   D-Glycerate_x Day [unknownCompartment8 Day] <-> D-Glycerate_c Day [unknownCompartment3 Day]
2. TCP24
   D-Glycerate_c Day [unknownCompartment3 Day] <-> D-Glycerate_p Day [unknownCompartment6 Day]

Fatty accid in plastid
1. TCP31
   Hexadecanoic acid_p Day [unknownCompartment6 Day] -> Hexadecanoic acid_acc Day [unknownCompartment1 Day]

Nitrate transporter
1. TCV3
   Nitrate_c Day [unknownCompartment3 Day] <-> Nitrate_v Day [unknownCompartment7 Day]
   Genes: NRT2.7 [AT5G14570]

Sucrose transporter
1. TCV4
   Sucrose_c Day [unknownCompartment3 Day] <-> Sucrose_v Day [unknownCompartment7 Day]
   Genes: SUT4 [AT1G09960]

Glycine transport
1. TCX1
   Glycine_c Day [unknownCompartment3 Day] <-> Glycine_x Day [unknownCompartment8 Day]

Glutamate translocator
1. TCX5
   L-Glutamate_c Day [unknownCompartment3 Day] <-> L-Glutamate_x Day [unknownCompartment8 Day]

Fatty acid transporter(for beta oxidation)
1. CARNITINE TRANSPORTER (see genes|transporters worksheet)
   Hexadecanoic acid_acc Day [unknownCompartment1 Day] <-> Hexadecanoic acid_x Day [unknownCompartment8 Day]
   Genes: ACBP4 [AT3G05420]

Isocitrate transporter
1. TCX16
   Isocitrate_c Day [unknownCompartment3 Day] <-> Isocitrate_x Day [unknownCompartment8 Day]

(Transmembrane) Ascorbate and aldarate metabolism
1. monodehydroascorbate reductase, putative, EC 1.6.5.4
   H+_x Day [unknownCompartment8 Day] + 2 Monodehydroascorbate_c Day [unknownCompartment3 Day] + NADH_x Day [unknownCompartment8 Day] <-> 2 Ascorbate_c Day [unknownCompartment3 Day] + NAD+_x Day [unknownCompartment8 Day]
   Genes: ATMDAR2 [AT5G03630]
2. L-ascorbate peroxidase 1, cytosolic (APX1), EC 1.11.1.11
   Ascorbate_c Day [unknownCompartment3 Day] + H2O2_x Day [unknownCompartment8 Day] -> 2 H2O_x Day [unknownCompartment8 Day] + L-Dehydroascorbate_c Day [unknownCompartment3 Day]
   Genes: APX1 [AT1G07890]

Phenylalanine, tyrosine and tryptophan biosynthesis Phenylalanine, tyrosine and tryptophan biosynthesis
1. aspartate aminotransferase, cytoplasmic isozyme 2 / transaminase A (ASP4), EC 2.6.1.1, 2.6.1.5, 2.6.1.57, 2.6.1.9
   2-Oxoglutarate_c Day + L-Phenylalanine Day <-> L-Glutamate_c Day + Phenylpyruvate Day  (unknownCompartment3 Day)
   Genes: ASP4 [AT1G62800] or HISN6B [AT1G71920] or ASP1 [AT2G30970] or ASP5 [AT4G31990] or ASP3 [AT5G11520] or ASP2 [AT5G19550] or TAT7 [AT5G53970]

Novobiocin biosynthesis
1. aspartate aminotransferase, cytoplasmic isozyme 2 / transaminase A (ASP4), EC 2.6.1.57
   2-Oxoglutarate_c Day + L-Tyrosine Day <-> 3-(4-Hydroxyphenyl)pyruvate Day + L-Glutamate_c Day  (unknownCompartment3 Day)

Phenylalanine, tyrosine and tryptophan biosynthesis (phenylalanine)
1. Prephenate hydro-lyase (decarboxylating), EC 4.2.1.91
   Prephenate Day -> CO2_c Day + H2O_c Day + Phenylpyruvate Day  (unknownCompartment3 Day)
2. shikimate:NAD+ 3-oxidoreductase, EC 1.1.1.282
   NAD+ Day + Shikimate Day <-> 3-Dehydroshikimate Day + H+_c Day + NADH Day  (unknownCompartment3 Day)

Phenylalanine, tyrosine and tryptophan biosynthesis Phenylalanine, tyrosine and tryptophan biosynthesis (phenylalanine)
1. enolase, putative, EC 4.2.1.10, 4.2.1.11
   3-Dehydroquinate Day <-> 3-Dehydroshikimate Day + H2O_c Day  (unknownCompartment3 Day)
   Genes: ENO1 [AT1G74030] or LOS2 [AT2G36530] or MEE32 [AT3G06350]

Indole and ipecac alkaloid biosynthesis
1. strictosidine synthase family protein, EC 4.3.3.2
   Secologanin Day + Tryptamine Day -> 3-alpha(S)-Strictosidine Day + H2O_c Day  (unknownCompartment3 Day)
   Genes: AT1G74010 or SS2 [AT1G74020]
2. hydrolase, alpha/beta fold family protein, EC 3.1.1.78
   H2O_c Day + Polyneuridine aldehyde Day -> 16-Epivellosimine Day + CO2_c Day + Methanol Day  (unknownCompartment3 Day)
   Genes: ACL [AT2G23600] or MES3 [AT2G23610] or MES9 [AT4G37150] or MES5 [AT5G10300]

Ethylbenzene degradation
1. ketose-bisphosphate aldolase class-II family protein, EC 1.1.-.-
   1-Phenylethanol Day -> Acetophenone Day + 2 H+_c Day + 2 e- Day  (unknownCompartment3 Day)
   Genes: AT1G18270 or AT3G03330 or IBR1 [AT4G05530]
2. branched chain alpha-keto acid dehydrogenase E2 subunit (din3), EC 2.3.1.16
   Benzoyl acetyl-CoA Day + CoA_c Day -> Acetyl-CoA Day + S-Benzoate coenzyme A Day  (unknownCompartment3 Day)
   Genes: PKT4 [AT1G04710] or PKT3 [AT2G33150] or KAT5 [AT5G48880]

Nitrobenzene degradation
1. threonine aldolase family protein, EC 4.1.2.-
   H2O_c Day + cis-4-(1'-Hydroxynaphth-2'-yl)-2-oxobut-3-enoate Day -> 1-Hydroxy-2-naphthaldehyde Day + Pyruvate_c Day  (unknownCompartment3 Day)
   Genes: THA2 [AT3G04520] or HPL1 [AT4G15440]
2. protein arginine N-methyltransferase family protein, EC 2.1.1.-
   1-Phenanthrol Day + CH3-R Day -> 1-Methoxyphenanthrene Day + R Day  (unknownCompartment3 Day)
   Genes: AT1G50000 or PRMT1A [AT2G19670] or DIM1A [AT2G47420] or AT3G13180 or PRMT6 [AT3G20020] or AT3G27180 or PRMT7 [AT4G16570] or PRMT11 [AT4G29510] or AT5G57300 or DIM1B [AT5G66360]

Glycosphingolipid biosynthesis - ganglioseries
1. glycosyl hydrolase family 35 protein, EC 3.2.1.23
   GM1 Day + H2O_c Day -> GM2 Day + Galactose Day  (unknownCompartment3 Day)
   Genes: BGAL2 [AT3G52840] or AT3G54440
2. glycosyl hydrolase family 20 protein, EC 3.2.1.52
   GM2 Day + H2O_c Day -> GM3 Day + N-Acetyl-D-galactosamine Day  (unknownCompartment3 Day)
   Genes: HEXO2 [AT1G05590] or HEXO1 [AT3G55260]

Glycosphingolipid biosynthesis - lactoseries
1. galactoside 2-alpha-L-fucosyltransferase / xyloglucan alpha-(1,2)-fucosyltransferase (FUT1) (FT1), EC 2.4.1.69
   GDP-L-fucose Day + Lc4Cer Day <-> GDP Day + IV2Fuc-Lc4Cer Day  (unknownCompartment3 Day)
   Genes: FT1 [AT2G03220]
2. galactoside 2-alpha-L-fucosyltransferase / xyloglucan alpha-(1,2)-fucosyltransferase (FUT1) (FT1), EC 2.4.1.69
   G00038 Day + GDP-L-fucose Day -> GDP Day + Type IB glycolipid Day  (unknownCompartment3 Day)
   Genes: FT1 [AT2G03220]

Caprolactam degradation
1. IAA-amino acid hydrolase 1 (ILR1), EC 3.5.1.-
   H2O_c Day + N-Cyclohexylformamide Day -> Cyclohexylamine Day + Formate Day  (unknownCompartment3 Day)
   Genes: ILR1 [AT3G02875] or ATCES1 [AT4G22330] or ILL1 [AT5G56650]
2. enoyl-CoA hydratase/isomerase family protein, EC 4.2.1.17
   5-Carboxy-2-pentenoyl-CoA Day + H2O_c Day -> (3S)-3-Hydroxyadipyl-CoA Day  (unknownCompartment3 Day)
   Genes: MFP2 [AT3G06860] or ECHIA [AT4G16210] or AT4G16800 or AIM1 [AT4G29010]

Glycolysis
1. ATP:D-fructose-6-phosphate 1-phosphotransferase, EC 2.7.1.11
   ATP_c Day + beta-D-Fructose 6-phosphate Day -> ADP_c Day + beta-D-Fructose 1,6-bisphosphate Day  (unknownCompartment3 Day)
   Genes: PFK5 [AT2G22480] or PFK3 [AT4G26270] or PFK1 [AT4G29220] or PFK6 [AT4G32840] or PFK7 [AT5G56630] or PFK4 [AT5G61580]
2. ATP:D-fructose-6-phosphate 1-phosphotransferase, EC 2.7.1.11
   ATP_p Day + beta-D-Fructose 6-phosphate Day -> ADP_p Day + beta-D-Fructose 1,6-bisphosphate Day  (unknownCompartment6 Day)
   Genes: PFK5 [AT2G22480] or PFK3 [AT4G26270] or PFK1 [AT4G29220] or PFK6 [AT4G32840] or PFK7 [AT5G56630] or PFK4 [AT5G61580]

Gluconeogenesis
1. alpha-D-Glucose 6-phosphate phosphohydrolase, EC 3.1.3.9
   H2O_c Day + alpha-D-Glucose 6-phosphate_c Day -> Orthophosphate_c Day + alpha-D-Glucose_c Day  (unknownCompartment3 Day)
2. alpha-D-Glucose 6-phosphate phosphohydrolase, EC 3.1.3.9
   H2O_p Day + alpha-D-Glucose 6-phosphate_p Day -> Orthophosphate_p Day + alpha-D-Glucose_p Day  (unknownCompartment6 Day)

Pyrophosphate hydrolysis
1. Pyrophosphate phosphohydrolase, EC 3.6.1.1
   H2O_c Day + Pyrophosphate_c Day -> 2 Orthophosphate_c Day  (unknownCompartment3 Day)
   Genes: PPa1 [AT1G01050] or AVP1 [AT1G15690] or PPa2 [AT2G18230] or PPa3 [AT2G46860] or PPa4 [AT3G53620] or PPa5 [AT4G01480]

leucine&quot
1. 2-Isopropylmalate hydro-lyase, EC 4.2.1.33
   (2S)-2-Isopropylmalate Day <-> 2-Isopropylmaleate Day + H2O_c Day  (unknownCompartment3 Day)
   Genes: AT2G43090
2. 3-Isopropylmalate hydro-lyase, EC 4.2.1.33
   (2R,3S)-3-Isopropylmalate Day <-> 2-Isopropylmaleate Day + H2O_c Day  (unknownCompartment3 Day)
   Genes: AT2G43090 or IIL1 [AT4G13430]

leucine)
1. non enzymatic reaction (spontaneous)
   (2S)-2-Isopropyl-3-oxosuccinate Day -> 4-Methyl-2-oxopentanoate Day + CO2_c Day  (unknownCompartment3 Day)

Nitrogen metabolism (precursor for arginine)
1. ATP:carbamate phosphotransferase, EC 2.7.2.2
   ATP_c Day + Carbamate Day -> ADP_c Day + Carbamoyl phosphate Day  (unknownCompartment3 Day)

Non enzymatic reaction
1. non enzymatic reaction
   L-Glutamate 5-semialdehyde Day <-> (S)-1-Pyrroline-5-carboxylate Day  (unknownCompartment3 Day)
   Genes: COBRAProtein1287 [NF]
2. non enzymatic reaction
   2 Monodehydroascorbate_c Day <-> Ascorbate_c Day + L-Dehydroascorbate_c Day  (unknownCompartment3 Day)

Phenylalanine, tyrosine and tryptophan biosynthesis (triptophan)
1. Prephenate:NAD+ oxidoreductase(decarboxylating), EC 1.3.1.43
   NAD+ Day + Prephenate Day -> 3-(4-Hydroxyphenyl)pyruvate Day + CO2_c Day + H+_c Day + NADH Day  (unknownCompartment3 Day)

Phenylalanine, tyrosine and tryptophan biosynthesis (tyrosine)
1. N-(5-Phospho-beta-D-ribosyl)anthranilate ketol-isomerase, EC 5.3.1.24
   N-(5-Phospho-D-ribosyl)anthranilate Day -> 1-(2-Carboxyphenylamino)-1'-deoxy-D-ribulose 5'-phosphate Day  (unknownCompartment3 Day)
   Genes: PAI1 [AT1G07780] or PAI3 [AT1G29410] or PAI2 [AT5G05590]

One carbon pool by folate (histidine)
1. 10-Formyltetrahydrofolate:5'-phosphoribosyl-5-amino-4-imidazolecarboxamide formyltransferase, EC 2.1.2.3
   1-(5'-Phosphoribosyl)-5-amino-4-imidazolecarboxamide Day + 10-Formyltetrahydrofolate Day -> 1-(5'-Phosphoribosyl)-5-formamido-4-imidazolecarboxamide Day + Tetrahydrofolate Day  (unknownCompartment3 Day)
   Genes: AT2G35040

Purine metabolism (histidine)
1. IMP 1,2-hydrolase (decyclizing), EC 3.5.4.10
   H2O_c Day + IMP Day <-> 1-(5'-Phosphoribosyl)-5-formamido-4-imidazolecarboxamide Day  (unknownCompartment3 Day)
   Genes: AT2G35040

4comaryl alcohol))
1. 4-Hydroxycinnamyl aldehyde:NADP+ oxidoreductase (CoA-cinnamoylating), EC 1.2.1.44
   NADPH Day + p-Coumaroyl-CoA Day -> 4-Hydroxycinnamyl aldehyde Day + CoA_c Day + NADP+ Day  (unknownCompartment3 Day)
   Genes: CCR1 [AT1G15950] or CCR2 [AT1G80820]

Sinapyl alcohol)) Phenylpropanoid biosynthesis
1. ferulate-5-hydroxylase, EC 1.14.-.-, 1.14.13.-
   Ferulate Day + H+_c Day + NADPH Day + Oxygen_c Day -> 5-Hydroxyferulate Day + H2O_c Day + NADP+ Day  (unknownCompartment3 Day)
   Genes: CYP98A8 [AT1G74540] or CYP98A9 [AT1G74550] or CYP98A3 [AT2G40890] or AT3G24200 or DWF4 [AT3G50660] or BETA-OHASE 1 [AT4G25700] or FAH1 [AT4G36220] or CYP84A4 [AT5G04330] or BETA-OHASE 2 [AT5G52570]

Sinapyl alcohol))
1. S-Adenosyl-L-methionine:3,4-dihydroxy-trans-cinnamate 3-O-methyltransferase, EC 2.1.1.68
   5-Hydroxyferulate Day + S-Adenosyl-L-methionine Day -> S-Adenosyl-L-homocysteine Day + Sinapate Day  (unknownCompartment3 Day)
2. 2-Aminomuconate aminohydrolase, EC 1.2.1.44
   NADPH Day + Sinapoyl-CoA Day -> CoA_c Day + NADP+ Day + Sinapoyl aldehyde Day  (unknownCompartment3 Day)
   Genes: CCR1 [AT1G15950] or CCR2 [AT1G80820]

ATP and NADPH generate from light (overall reaction in chloroplast)
1. REner01 p
   3 ADP_p Day + 2 H2O_p Day + 2 NADP+ Day + 3 Orthophosphate_p Day + 8 hv_p Day -> 3 ATP_p Day + 2 H+_p Day + 2 NADPH Day + Oxygen_p Day  (unknownCompartment6 Day)

TCA cycle
1. enzyme N6-(dihydrolipoyl)lysine:NAD+ oxidoreductase; dihydrolipoyl dehydrogenase, EC 1.8.1.4
   NAD+ Day <-> Enzyme N6-(lipoyl)lysine Day + H+_m Day + NADH Day  (unknownCompartment5 Day)
   Genes: mtLPD1 [AT1G48030] or LPD1 [AT3G16950] or mtLPD2 [AT3G17240] or AT4G16155

Glucose isomeres
1. RN03 c
   Glucose Day <-> alpha-D-Glucose_c Day  (unknownCompartment3 Day)
2. RN03 p
   Glucose Day <-> alpha-D-Glucose_p Day  (unknownCompartment6 Day)

Catalase/peroxidase
1. CAT3, EC 1.11.1.6
   2 H2O2_x Day -> 2 H2O_x Day + Oxygen_x Day  (unknownCompartment8 Day)
   Genes: CAT3 [AT1G20620] or CAT1 [AT1G20630] or CAT2 [AT4G35090]

Oxidative phosphorilation (overall in mitochondria)
1. RN04 m
   2.4 ADP_m Day + H+_m Day + NADH Day + 2.4 Orthophosphate_m Day + 0.5 Oxygen_m Day -> 2.4 ATP_m Day + H2O_m Day + NAD+ Day  (unknownCompartment5 Day)
2. RN05 m
   1.5 ADP_m Day + FADH2 Day + 1.5 Orthophosphate_m Day + 0.5 Oxygen_m Day -> 1.5 ATP_m Day + FAD Day + H2O_m Day  (unknownCompartment5 Day)

Glycine, serine and threonine metabolism, photorespiration
1. alanine transaminase, EC 2.6.1.4
   2-Oxoglutarate_x Day + Glycine_x Day <-> Glyoxylate Day + L-Glutamate_x Day  (unknownCompartment8 Day)

Glyoxylate and dicarboxylate metabolism, photorespiration
1. hydroxypyruvate reductase, EC 1.1.1.26, 1.1.1.81
   D-Glycerate_x Day + NAD+_x Day <-> H+_x Day + Hydroxypyruvate Day + NADH_x Day  (unknownCompartment8 Day)

Ascorbate and alderate metabolism
1. non enzymatic reaction
   2 Monodehydroascorbate_c Day <-> Ascorbate_c Day + L-Dehydroascorbate_c Day  (unknownCompartment3 Day)

Ferredoxin transhydrogenase
1. Ferredoxin:NADP+ oxidoreductase, EC 1.18.1.2
   NADP+ Day + Reduced ferredoxin Day <-> H+_p Day + NADPH Day + Oxidized ferredoxin Day  (unknownCompartment6 Day)
   Genes: FNR2 [AT1G20020] or RFNR2 [AT1G30510] or RFNR1 [AT4G05390] or AT4G32360 or FNR1 [AT5G66190]
2. Ferredoxin:NAD oxidoreductase, EC 1.18.1.3
   NAD+ Day + Reduced ferredoxin Day -> H+_p Day + NADH Day + Oxidized ferredoxin Day  (unknownCompartment6 Day) Closed in the default model.

Ether lipid metabolism
1. R04162 c, EC 3.1.3.4
   2-Acyl-1-alkyl-sn-glycero-3-phosphate Day + H2O_c Day -> 1-Alkyl-2-acylglycerol Day + Orthophosphate_c Day  (unknownCompartment3 Day)

1,4-Dichlorobenzene degradation
1. SQP2 (Squalene monooxygenase 2); oxidoreductase, EC 1.14.13.50
   3,5-Dibromo-4-hydroxybenzonitrile Day + 2 H+_c Day + 2 NADPH Day + Oxygen_c Day -> 2,6-Dibromohydroquinone Day + H2O_c Day + Hydrogen cyanide Day + 2 NADP+ Day  (unknownCompartment3 Day)
   Genes: SQP2 [AT5G24140]

Anthocyanin biosynthesis
1. UDP-glucoronosyl/UDP-glucosyl transferase family protein  [SP:sp:UGAGT_ARATH]
   Pelargonidin 3-O-glucoside Day + UDP-glucose Day -> Pelargonin Day + UDP Day  (unknownCompartment3 Day)
   Genes: AT4G14090
2. UDP-glucoronosyl/UDP-glucosyl transferase family protein  [SP:sp:UGAGT_ARATH]
   Delphinidin 3-O-glucoside Day + UDP-glucose Day -> Delphin Day + UDP Day  (unknownCompartment3 Day)
   Genes: AT4G14090